Pathway: Fatty acid metabolism - Entamoeba dispar
KEGG pathway edi01212
Organism: Entamoeba dispar (Eukaryotes > Protists > Amoebozoa > Entamoeba)
The steps and any description are KEGG's general ones. This genome's genes are matched to them by orthology.
Class: Pathway map

## Reactions
* Hexadecanoic acid => Palmitoyl-CoA. ATP + Hexadecanoic acid + CoA <=> AMP + Palmitoyl-CoA + Diphosphate (R01280, EC 6.2.1.3). Catalysed by long-chain-fatty-acid---CoA ligase: EDI_093250, EDI_093820, EDI_129400, EDI_147050, EDI_173090, EDI_195730, EDI_196780, EDI_252780, EDI_252830, EDI_303450, EDI_348600, EDI_350310.
* 3-Oxostearoyl-CoA => 3-Hydroxyoctadecanoyl-CoA. 3-Oxostearoyl-CoA + NADPH + H+ <=> 3-Hydroxyoctadecanoyl-CoA + NADP+ (R07759, EC 1.1.1.330). Catalysed by 17beta-estradiol 17-dehydrogenase / very-long-chain 3-oxoacyl-CoA reductase: EDI_222290, EDI_264430, EDI_326520.
* 3-Hydroxyoctadecanoyl-CoA => (2E)-Octadecenoyl-CoA. 3-Hydroxyoctadecanoyl-CoA <=> (2E)-Octadecenoyl-CoA + H2O (R07760, EC 4.2.1.134). Catalysed by very-long-chain (3R)-3-hydroxyacyl-CoA dehydratase: EDI_053980.
* (2E)-Octadecenoyl-CoA => Stearoyl-CoA. (2E)-Octadecenoyl-CoA + NADPH + H+ <=> Stearoyl-CoA + NADP+ (R07761, EC 1.3.1.93). Catalysed by very-long-chain enoyl-CoA reductase: EDI_220060, EDI_292090.

## Modules complete in this genome
* beta-Oxidation, acyl-CoA synthesis (M00086)
* Fatty acid elongation in endoplasmic reticulum (M00415)
